One subsystem of AGORA2 Escherichia coli 83972, a genome-scale metabolic model of Escherichia coli 83972, version 2.01: 204 reactions and 77 genes (part 2 of 2).

reaction | equation | compartment | EC | gene rule | PMID
anteisoheptadecanoyl-CDPdiacylglycerol-serine O-phosphatidyltransferase | CDP-1,2-dianteisoheptadecanoylglycerol (14-methyl-hexadecanoyl, anteiso-C17) + L-serine => CMP + H+ + Phosphatidylserine (14-methyl-hexadecanoyl, anteiso-C17) | cytosol | 2.7.8.8 | HMPREF0358_RS03025 | -
anteisoheptadecanoyl-phosphatidylserine decarboxylase | H+ + Phosphatidylserine (14-methyl-hexadecanoyl, anteiso-C17) => CO2 + Phosphatidylethanolamine (14-methyl-hexadecanoyl, anteiso-C17) | cytosol | 4.1.1.65 | HMPREF0358_RS15520 or WP_000933226.1 | -
isotetradecanoyl-glycerol-3-phosphate O-acyltransferase | Glycerol 3-phosphate + H+ + fa1coa,Iso-C14:0 CoA Isotetradecanoyl-CoA => 1-isotetradecanoyl-sn-glycerol 3-phosphate (12-methyl-tridecanoyl, iso-C14) + CoA | cytosol | 2.3.1.15 | (HMPREF0358_RS14805 or WP_001272796.1) or (HMPREF0358_RS18825 and HMPREF0358_RS06675) | -
isotetradecanoyl-1-acylglycerol-3-phosphate O-acyltransferase | 1-isotetradecanoyl-sn-glycerol 3-phosphate (12-methyl-tridecanoyl, iso-C14) + fa1coa,Iso-C14:0 CoA Isotetradecanoyl-CoA => CoA + H+ + 1,2-diisotetradecanoyl-sn-glycerol 3-phosphate (12-methyl-tridecanoyl, iso-C14) | cytosol | 2.3.1.51 | HMPREF0358_RS06920 or WP_000965712.1 or WP_001443202.1 | -
isotetradecanoyl-phosphatidate cytidylyltransferase | CTP + H+ + 1,2-diisotetradecanoyl-sn-glycerol 3-phosphate (12-methyl-tridecanoyl, iso-C14) => CDP-1,2-diisotetradecanoylglycerol (12-methyl-tridecanoyl, iso-C14) + Diphosphate | cytosol | 2.7.7.41 | HMPREF0358_RS18385 or HMPREF0358_RS20415 or WP_000922440.1 | -
isotetradecanoyl-CDPdiacylglycerolsn-glycerol-3-phosphate 3-phosphatidyltransferase | CDP-1,2-diisotetradecanoylglycerol (12-methyl-tridecanoyl, iso-C14) + Glycerol 3-phosphate => CMP + H+ + Phosphatidylglycerophosphate (12-methyltridecanoyl, iso-C14) | cytosol | 2.7.8.5 | WP_001160187.1 or HMPREF0358_RS20410 or HMPREF0358_RS22875 | -
isotetradecanoyl-Phosphatidylglycerophosphate phosphohydrolase | H2O + Phosphatidylglycerophosphate (12-methyltridecanoyl, iso-C14) => Phosphatidylglycerol (12-methyltridecanoyl, iso-C14) + phosphate | cytosol | 3.1.3.27 | (HMPREF0358_RS11800 or WP_000154049.1) or (WP_001256548.1 or HMPREF0358_RS20035) | -
isotetradecanoyl-CDPdiacylglycerol-serine O-phosphatidyltransferase | CDP-1,2-diisotetradecanoylglycerol (12-methyl-tridecanoyl, iso-C14) + L-serine => CMP + H+ + Phosphatidylserine (12-methyl-tridecanoyl, iso-C14) | cytosol | 2.7.8.8 | HMPREF0358_RS03025 | -
isotetradecanoyl-phosphatidylserine decarboxylase | H+ + Phosphatidylserine (12-methyl-tridecanoyl, iso-C14) => CO2 + Phosphatidylethanolamine (12-methyl-tridecanoyl, iso-C14) | cytosol | 4.1.1.65 | HMPREF0358_RS15520 or WP_000933226.1 | -
isopentadecanoyl-glycerol-3-phosphate O-acyltransferase | Glycerol 3-phosphate + H+ + fa3coa,Iso-C15:0 CoA Isopentadecanoyl-CoA => 1-isopentadecanoyl-sn-glycerol 3-phosphate (13-methyl-tetradecanoyl, iso-C15) + CoA | cytosol | 2.3.1.15 | (HMPREF0358_RS14805 or WP_001272796.1) or (HMPREF0358_RS06675 and HMPREF0358_RS18825) | -
isopentadecanoyl-1-acylglycerol-3-phosphate O-acyltransferase | 1-isopentadecanoyl-sn-glycerol 3-phosphate (13-methyl-tetradecanoyl, iso-C15) + fa3coa,Iso-C15:0 CoA Isopentadecanoyl-CoA => CoA + H+ + 1,2-diisopentadecanoyl-sn-glycerol 3-phosphate (13-methyl-tetradecanoyl, iso-C15) | cytosol | 2.3.1.51 | HMPREF0358_RS06920 or WP_000965712.1 or WP_001443202.1 | -
isopentadecanoyl-phosphatidate cytidylyltransferase | CTP + H+ + 1,2-diisopentadecanoyl-sn-glycerol 3-phosphate (13-methyl-tetradecanoyl, iso-C15) => CDP-1,2-diisopentadecanoylglycerol (13-methyl-tetradecanoyl, iso-C15) + Diphosphate | cytosol | 2.7.7.41 | HMPREF0358_RS20415 or WP_000922440.1 or HMPREF0358_RS18385 | -
isopentadecanoyl-CDPdiacylglycerolsn-glycerol-3-phosphate 3-phosphatidyltransferase | CDP-1,2-diisopentadecanoylglycerol (13-methyl-tetradecanoyl, iso-C15) + Glycerol 3-phosphate => CMP + H+ + Phosphatidylglycerophosphate (13-methyltetradecanoyl, iso-C15) | cytosol | 2.7.8.5 | HMPREF0358_RS22875 or HMPREF0358_RS20410 or WP_001160187.1 | -
isopentadecanoyl-Phosphatidylglycerophosphate phosphohydrolase | H2O + Phosphatidylglycerophosphate (13-methyltetradecanoyl, iso-C15) => Phosphatidylglycerol (13-methyltetradecanoyl, iso-C15) + phosphate | cytosol | 3.1.3.27 | (WP_000154049.1 or HMPREF0358_RS11800) or (WP_001256548.1 or HMPREF0358_RS20035) | -
isopentadecanoyl-CDPdiacylglycerol-serine O-phosphatidyltransferase | CDP-1,2-diisopentadecanoylglycerol (13-methyl-tetradecanoyl, iso-C15) + L-serine => CMP + H+ + Phosphatidylserine (13-methyl-tetradecanoyl, iso-C15) | cytosol | 2.7.8.8 | HMPREF0358_RS03025 | -
isopentadecanoyl-phosphatidylserine decarboxylase | H+ + Phosphatidylserine (13-methyl-tetradecanoyl, iso-C15) => CO2 + Phosphatidylethanolamine (13-methyl-tetradecanoyl, iso-C15) | cytosol | 4.1.1.65 | WP_000933226.1 or HMPREF0358_RS15520 | -
isohexadecanoyl-glycerol-3-phosphate O-acyltransferase | Glycerol 3-phosphate + H+ + fa6coa,Iso-C16:0 CoA Isohexadecanoyl-CoA => 1-isohexadecanoyl-sn-glycerol 3-phosphate (14-methyl-pentadecanoyl, iso-C16) + CoA | cytosol | 2.3.1.15 | (HMPREF0358_RS14805 or WP_001272796.1) or (HMPREF0358_RS18825 and HMPREF0358_RS06675) | -
isohexadecanoyl-1-acylglycerol-3-phosphate O-acyltransferase | 1-isohexadecanoyl-sn-glycerol 3-phosphate (14-methyl-pentadecanoyl, iso-C16) + fa6coa,Iso-C16:0 CoA Isohexadecanoyl-CoA => CoA + H+ + 1,2-diisohexadecanoyl-sn-glycerol 3-phosphate (14-methyl-pentadecanoyl, iso-C16) | cytosol | 2.3.1.51 | HMPREF0358_RS06920 or WP_000965712.1 or WP_001443202.1 | -
isohexadecanoyl-phosphatidate cytidylyltransferase | CTP + H+ + 1,2-diisohexadecanoyl-sn-glycerol 3-phosphate (14-methyl-pentadecanoyl, iso-C16) => CDP-1,2-diisohexadecanoylglycerol (14-methyl-pentadecanoyl, iso-C16) + Diphosphate | cytosol | 2.7.7.41 | HMPREF0358_RS18385 or HMPREF0358_RS20415 or WP_000922440.1 | -
isohexadecanoyl-CDPdiacylglycerolsn-glycerol-3-phosphate 3-phosphatidyltransferase | CDP-1,2-diisohexadecanoylglycerol (14-methyl-pentadecanoyl, iso-C16) + Glycerol 3-phosphate => CMP + H+ + Phosphatidylglycerophosphate (14-methylpentadecanoyl, iso-C16) | cytosol | 2.7.8.5 | HMPREF0358_RS20410 or WP_001160187.1 or HMPREF0358_RS22875 | -
isohexadecanoyl-Phosphatidylglycerophosphate phosphohydrolase | H2O + Phosphatidylglycerophosphate (14-methylpentadecanoyl, iso-C16) => Phosphatidylglycerol (14-methylpentadecanoyl, iso-C16) + phosphate | cytosol | 3.1.3.27 | (HMPREF0358_RS11800 or WP_000154049.1) or (HMPREF0358_RS20035 or WP_001256548.1) | -
isohexadecanoyl-CDPdiacylglycerol-serine O-phosphatidyltransferase | CDP-1,2-diisohexadecanoylglycerol (14-methyl-pentadecanoyl, iso-C16) + L-serine => CMP + H+ + Phosphatidylserine (14-methyl-pentadecanoyl, iso-C16) | cytosol | 2.7.8.8 | HMPREF0358_RS03025 | -
isohexadecanoyl-phosphatidylserine decarboxylase | H+ + Phosphatidylserine (14-methyl-pentadecanoyl, iso-C16) => CO2 + Phosphatidylethanolamine (14-methyl-pentadecanoyl, iso-C16) | cytosol | 4.1.1.65 | WP_000933226.1 or HMPREF0358_RS15520 | -
isoheptadecanoyl-glycerol-3-phosphate O-acyltransferase | Glycerol 3-phosphate + fa11coa, Iso-C17:0 CoA Isoheptadecanoyl-CoA => 1-isoheptadecanoyl-sn-glycerol 3-phosphate (15-methyl-hexadecanoyl, iso-C17) + CoA | cytosol | 2.3.1.15 | (WP_001272796.1 or HMPREF0358_RS14805) or (HMPREF0358_RS06675 and HMPREF0358_RS18825) | -
isoheptadecanoyl-1-acylglycerol-3-phosphate O-acyltransferase | 1-isoheptadecanoyl-sn-glycerol 3-phosphate (15-methyl-hexadecanoyl, iso-C17) + fa11coa, Iso-C17:0 CoA Isoheptadecanoyl-CoA => CoA + 1,2-diisoheptadecanoyl-sn-glycerol 3-phosphate (15-methyl-hexadecanoyl, iso-C17) | cytosol | 2.3.1.51 | WP_000965712.1 or WP_001443202.1 or HMPREF0358_RS06920 | -
isoheptadecanoyl-phosphatidate cytidylyltransferase | CTP + H+ + 1,2-diisoheptadecanoyl-sn-glycerol 3-phosphate (15-methyl-hexadecanoyl, iso-C17) => CDP-1,2-diisoheptadecanoylglycerol (15-methyl-hexadecanoyl, iso-C17) + Diphosphate | cytosol | 2.7.7.41 | HMPREF0358_RS18385 or HMPREF0358_RS20415 or WP_000922440.1 | -
isoheptadecanoyl-CDPdiacylglycerolsn-glycerol-3-phosphate 3-phosphatidyltransferase | CDP-1,2-diisoheptadecanoylglycerol (15-methyl-hexadecanoyl, iso-C17) + Glycerol 3-phosphate => CMP + H+ + Phosphatidylglycerophosphate (15-methyl-hexadecanoyl, iso-C17) | cytosol | 2.7.8.5 | HMPREF0358_RS22875 or HMPREF0358_RS20410 or WP_001160187.1 | -
isoheptadecanoyl-Phosphatidylglycerophosphate phosphohydrolase | H2O + Phosphatidylglycerophosphate (15-methyl-hexadecanoyl, iso-C17) => Phosphatidylglycerol (15-methyl-hexadecanoyl, iso-C17) + phosphate | cytosol | 3.1.3.27 | (HMPREF0358_RS11800 or WP_000154049.1) or (WP_001256548.1 or HMPREF0358_RS20035) | -
isoheptadecanoyl-CDPdiacylglycerol-serine O-phosphatidyltransferase | CDP-1,2-diisoheptadecanoylglycerol (15-methyl-hexadecanoyl, iso-C17) + L-serine => CMP + H+ + Phosphatidylserine (15-methyl-hexadecanoyl, iso-C17) | cytosol | 2.7.8.8 | HMPREF0358_RS03025 | -
isoheptadecanoyl-phosphatidylserine decarboxylase | H+ + Phosphatidylserine (15-methyl-hexadecanoyl, iso-C17) => CO2 + Phosphatidylethanolamine (15-methyl-hexadecanoyl, iso-C17) | cytosol | 4.1.1.65 | WP_000933226.1 or HMPREF0358_RS15520 | -
Glycerol-3-Phosphate Dehydrogenase (NAD) | Glycerol 3-phosphate + NAD+ <=> Dihydroxyacetone phosphate + H+ + NADH | cytosol | 1.1.1.94 | HMPREF0358_RS09155 or HMPREF0358_RS09155 | -
Alkaline Phosphatase | Dihydroxyacetone phosphate + H2O => glycerone + phosphate | cytosol | 3.1.3.1 | (WP_001304842.1 or HMPREF0358_RS11630) or WP_000114254.1 | -
Acyl-CoA:glycerone-phosphate O-acyltransferase | Acyl coenzyme A + Dihydroxyacetone phosphate <=> 1-acylglycerone 3-phosphate(2-) + CoA + H+ | cytosol | - | WP_001122785.1 or HMPREF0358_RS14630 | -
glycerol-3-phosphate dehydrogenase (NADP) | Glycerol 3-phosphate + NADP+ => Dihydroxyacetone phosphate + H+ + NADPH | cytosol | 1.1.1.94 | HMPREF0358_RS09155 or HMPREF0358_RS09155 | -
glycerol-3-phosphate dehydrogenase (ubiquinone-8) | Glycerol 3-phosphate + Ubiquinone-8 => Dihydroxyacetone phosphate + Ubiquinol-8 | cytosol | 1.1.99.5 | WP_000448156.1 | -
glycerol-3-phosphate dehydrogenase (menaquinone-8) | Glycerol 3-phosphate + Menaquinone 8 => Dihydroxyacetone phosphate + Menaquinol 8 | cytosol | 1.1.99.5 | HMPREF0358_RS10125 or (HMPREF0358_RS04525 and (HMPREF0358_RS04520 or WP_001209933.1)) | -
glycerol-3-phosphate dehydrogenase (demethylmenaquinone-8) | 2-Demethylmenaquinone 8 + Glycerol 3-phosphate => 2-Demethylmenaquinol 8 + Dihydroxyacetone phosphate | cytosol | 1.1.99.5 | HMPREF0358_RS10125 or (HMPREF0358_RS04525 and (HMPREF0358_RS04520 or WP_001209933.1)) | -
glycerol 3 phosphate dehydrogenase FAD irreversible | FAD + Glycerol 3-phosphate => Dihydroxyacetone phosphate + FADH2 | cytosol | - | (HMPREF0358_RS04520 or WP_001209933.1) or HMPREF0358_RS10125 or HMPREF0358_RS04525 or WP_000448156.1 | -
Phosphatidylserine syntase (n-C14:0) | CDP-1,2-ditetradecanoylglycerol + L-serine => CMP + H+ + phosphatidylserine (ditetradecanoyl, n-C14:0) | cytosol | 2.7.8.8 | HMPREF0358_RS03025 | -
Phosphatidylserine decarboxylase (n-C14:0) | H+ + phosphatidylserine (ditetradecanoyl, n-C14:0) => CO2 + phosphatidylethanolamine (ditetradecanoyl, n-C14:0) | cytosol | 4.1.1.65 | HMPREF0358_RS15520 or WP_000933226.1 | -
N-Acyl-L-amino-acid amidohydrolase | N-Acyl-L-amino acid + H2O <=> R total + H+ + L-2-Amino acid | cytosol | - | WP_001277797.1 | -
6-carboxyhexanoate-CoA ligase | ATP + CoA + Pimelate => AMP + Pimeloyl-CoA + Diphosphate | cytosol | 6.2.1.14 | - | -
diacylglycerol kinase (n-C12:0) | 1,2-Diacyl-sn-glycerol (didodecanoyl, n-C12:0) + ATP => ADP + H+ + 1,2-didodecanoyl-sn-glycerol 3-phosphate | cytosol | 2.7.1.107 | HMPREF0358_RS14810 or WP_000002907.1 | -
diacylglycerol kinase (n-C14:0) | 1,2-Diacyl-sn-glycerol (ditetradecanoyl, n-C14:0) + ATP => ADP + H+ + 1,2-ditetradecanoyl-sn-glycerol 3-phosphate | cytosol | 2.7.1.107 | HMPREF0358_RS14810 or WP_000002907.1 | -
diacylglycerol kinase (n-C14:1) | 1,2-Diacyl-sn-glycerol (ditetradec-7-enoyl, n-C14:1) + ATP => ADP + H+ + 1,2-ditetradec-7-enoyl-sn-glycerol 3-phosphate | cytosol | 2.7.1.107 | WP_000002907.1 or HMPREF0358_RS14810 | -
diacylglycerol kinase (n-C16:0) | 1,2-Diacyl-sn-glycerol (dihexadecanoyl, n-C16:0) + ATP => ADP + H+ + 1,2-dihexadecanoyl-sn-glycerol 3-phosphate | cytosol | 2.7.1.107 | HMPREF0358_RS14810 or WP_000002907.1 | -
diacylglycerol kinase (n-C16:1) | 1,2-Diacyl-sn-glycerol (dihexadec-9-enoyl, n-C16:1) + ATP => ADP + H+ + 1,2-dihexadec-9-enoyl-sn-glycerol 3-phosphate | cytosol | 2.7.1.107 | WP_000002907.1 or HMPREF0358_RS14810 | -
diacylglycerol kinase (n-C18:0) | 1,2-Diacyl-sn-glycerol (dioctadecanoyl, n-C18:0) + ATP => ADP + H+ + 1,2-dioctadecanoyl-sn-glycerol 3-phosphate | cytosol | 2.7.1.107 | WP_000002907.1 or HMPREF0358_RS14810 | -
diacylglycerol kinase (n-C18:1) | 1,2-Diacyl-sn-glycerol (dioctadec-11-enoyl, n-C18:1) + ATP => ADP + H+ + 1,2-dioctadec-11-enoyl-sn-glycerol 3-phosphate | cytosol | 2.7.1.107 | WP_000002907.1 or HMPREF0358_RS14810 | -
Ethanolamine-Phosphate Cytidylyltransferase | (2-Aminoethyl)phosphonate + CTP + H+ => CMP-2-aminoethylphosphonate + Diphosphate | cytosol | 2.7.7.14 | HMPREF0358_RS12715 | -
Glycerophosphodiester Phosphodiesterase (Glycerophosphocholine) | sn-Glycero-3-phosphocholine + H2O => Choline + Glycerol 3-phosphate + H+ | cytosol | 3.1.4.2, 3.1.4.46 | (HMPREF0358_RS09975 or WP_000073572.1 or WP_000779093.1) or HMPREF0358_RS04535 | -
Choline dehydrogenase (NADP) | Choline + NADP+ <=> betaine aldehyde + H+ + NADPH | cytosol | - | HMPREF0358_RS07495 or HMPREF0358_RS16055 or WP_000234746.1 or HMPREF0358_RS19845 or WP_000737369.1 or HMPREF0358_RS20730 or WP_001528388.1 or HMPREF0358_RS09240 or HMPREF0358_RS11445 or HMPREF0358_RS12885 | -
Phosphatidylcholine:Sterol O-Acyltransferase | cholesterol + Phosphatidylcholine => lysophosphatidylcholine + cholesterol ester | cytosol | 2.3.1.43 | WP_000638120.1 or WP_000524942.1 or HMPREF0358_RS13310 | -
Lysolecithin 2,3-acylmutase | 2-Acyl-Sn-Glycero-3-Phosphocholine <=> lysophosphatidylcholine | cytosol | - | HMPREF0358_RS06150 or WP_000071137.1 | -
anteisoheptadecanoyl-Diacylglycerol kinase | 1,2-Dianteisoheptadecanoyl-sn-glycerol + ATP => ADP + H+ + 1,2-dianteisoheptadecanoyl-sn-glycerol 3-phosphate (14-methyl-hexadecanoyl, anteiso-C17) | cytosol | 2.7.1.107 | WP_000002907.1 or HMPREF0358_RS14810 | -
anteisopentadecanoyl-Diacylglycerol kinase | 1,2-Dianteisopentadecanoyl-sn-glycerol + ATP => ADP + H+ + 1,2-dianteisopentadecanoyl-sn-glycerol 3-phosphate (12-methyl-tetradecanoyl, anteiso-C15) | cytosol | 2.7.1.107 | WP_000002907.1 or HMPREF0358_RS14810 | -
isoheptadecanoyl-Diacylglycerol kinase | 1,2-Diisoheptadecanoyl-sn-glycerol + ATP => ADP + H+ + 1,2-diisoheptadecanoyl-sn-glycerol 3-phosphate (15-methyl-hexadecanoyl, iso-C17) | cytosol | 2.7.1.107 | HMPREF0358_RS14810 or WP_000002907.1 | -
isohexadecanoyl-Diacylglycerol kinase | 1,2-Diisohexadecanoyl-sn-glycerol + ATP => ADP + H+ + 1,2-diisohexadecanoyl-sn-glycerol 3-phosphate (14-methyl-pentadecanoyl, iso-C16) | cytosol | 2.7.1.107 | WP_000002907.1 or HMPREF0358_RS14810 | -
isopentadecanoyl-Diacylglycerol kinase | 1,2-Diisopentadecanoyl-sn-glycerol + ATP => ADP + H+ + 1,2-diisopentadecanoyl-sn-glycerol 3-phosphate (13-methyl-tetradecanoyl, iso-C15) | cytosol | 2.7.1.107 | WP_000002907.1 or HMPREF0358_RS14810 | -
isotetradecanoyl-Diacylglycerol kinase | 1,2-Diisotetradecanoyl-sn-glycerol + ATP => ADP + H+ + 1,2-diisotetradecanoyl-sn-glycerol 3-phosphate (12-methyl-tridecanoyl, iso-C14) | cytosol | 2.7.1.107 | WP_000002907.1 or HMPREF0358_RS14810 | -
Lysophospholipase L1 (2-acylglycerophosphoethanolamine, n-C12:0) | 1-Acyl-sn-glycero-3-phosphoethanolamine (n-C12:0) + H2O => laurate + sn-Glycero-3-phosphoethanolamine + H+ | cytosol | 3.1.1.5 | HMPREF0358_RS00675 or WP_000487654.1 | -
Glycerophosphodiester phosphodiesterase (Glycerophosphoethanolamine) | sn-Glycero-3-phosphoethanolamine + H2O => Ethanolamine + Glycerol 3-phosphate + H+ | cytosol | 3.1.4.46 | (WP_000779093.1 or WP_000073572.1 or HMPREF0358_RS09975) or HMPREF0358_RS04535 | -
Lysophospholipase L1 (2-acylglycerophosphoethanolamine, n-C14:0) | 1-Acyl-sn-glycero-3-phosphoethanolamine (n-C14:0) + H2O => sn-Glycero-3-phosphoethanolamine + H+ + tetradecanoate (n-C14:0) | cytosol | 3.1.1.5 | WP_000487654.1 or HMPREF0358_RS00675 | -
Lysophospholipase L1 (2-acylglycerophosphoethanolamine, n-C14:1) | 1-Acyl-sn-glycero-3-phosphoethanolamine (n-C14:1) + H2O => sn-Glycero-3-phosphoethanolamine + H+ + tetradecenoate (n-C14:1) | cytosol | 3.1.1.5 | WP_000487654.1 or HMPREF0358_RS00675 | -
Lysophospholipase L1 (2-acylglycerophosphoethanolamine, n-C16:0) | 1-Acyl-sn-glycero-3-phosphoethanolamine (n-C16:0) + H2O => sn-Glycero-3-phosphoethanolamine + H+ + Hexadecanoate (n-C16:0) | cytosol | 3.1.1.5 | HMPREF0358_RS00675 or WP_000487654.1 | -
Lysophospholipase L1 (2-acylglycerophosphoethanolamine, n-C16:1) | 1-Acyl-sn-glycero-3-phosphoethanolamine (n-C16:1) + H2O => sn-Glycero-3-phosphoethanolamine + H+ + Hexadecenoate (n-C16:1) | cytosol | 3.1.1.5 | HMPREF0358_RS00675 or WP_000487654.1 | -
Lysophospholipase L1 (2-acylglycerophosphoethanolamine, n-C18:0) | 1-Acyl-sn-glycero-3-phosphoethanolamine (n-C18:0) + H2O => sn-Glycero-3-phosphoethanolamine + H+ + octadecanoate (n-C18:0) | cytosol | 3.1.1.5 | HMPREF0358_RS00675 or WP_000487654.1 | -
Lysophospholipase L1 (2-acylglycerophosphoethanolamine, n-C18:1) | 1-Acyl-sn-glycero-3-phosphoethanolamine (n-C18:1) + H2O => sn-Glycero-3-phosphoethanolamine + H+ + octadecenoate (n-C18:1) | cytosol | 3.1.1.5 | WP_000487654.1 or HMPREF0358_RS00675 | -
Lysophospholipase L1 (2-acylglycerophosphoglycerol, n-C12:0) | 1-Acyl-sn-glycero-3-phosphoglycerol (n-C12:0) + H2O => laurate + Glycerophosphoglycerol + H+ | cytosol | 3.1.1.5 | WP_000487654.1 or HMPREF0358_RS00675 | -
Glycerophosphodiester phosphodiesterase (Glycerophosphoglycerol) | Glycerophosphoglycerol + H2O => Glycerol 3-phosphate + Glycerol + H+ | cytosol | 3.1.4.46 | (WP_000779093.1 or HMPREF0358_RS09975 or WP_000073572.1) or HMPREF0358_RS04535 | -
Lysophospholipase L1 (2-acylglycerophosphoglycerol, n-C14:0) | 1-Acyl-sn-glycero-3-phosphoglycerol (n-C14:0) + H2O => Glycerophosphoglycerol + H+ + tetradecanoate (n-C14:0) | cytosol | 3.1.1.5 | WP_000487654.1 or HMPREF0358_RS00675 | -
Lysophospholipase L1 (2-acylglycerophosphoglycerol, n-C14:1) | 1-Acyl-sn-glycero-3-phosphoglycerol (n-C14:1) + H2O => Glycerophosphoglycerol + H+ + tetradecenoate (n-C14:1) | cytosol | 3.1.1.5 | WP_000487654.1 or HMPREF0358_RS00675 | -
Lysophospholipase L1 (2-acylglycerophosphoglycerol, n-C16:0) | 1-Acyl-sn-glycero-3-phosphoglycerol (n-C16:0) + H2O => Glycerophosphoglycerol + H+ + Hexadecanoate (n-C16:0) | cytosol | 3.1.1.5 | WP_000487654.1 or HMPREF0358_RS00675 | -
Lysophospholipase L1 (2-acylglycerophosphoglycerol, n-C16:1) | 1-Acyl-sn-glycero-3-phosphoglycerol (n-C16:1) + H2O => Glycerophosphoglycerol + H+ + Hexadecenoate (n-C16:1) | cytosol | 3.1.1.5 | WP_000487654.1 or HMPREF0358_RS00675 | -
Lysophospholipase L1 (2-acylglycerophosphoglycerol, n-C18:0) | 1-Acyl-sn-glycero-3-phosphoglycerol (n-C18:0) + H2O => Glycerophosphoglycerol + H+ + octadecanoate (n-C18:0) | cytosol | 3.1.1.5 | WP_000487654.1 or HMPREF0358_RS00675 | -
Lysophospholipase L1 (2-acylglycerophosphoglycerol, n-C18:1) | 1-Acyl-sn-glycero-3-phosphoglycerol (n-C18:1) + H2O => Glycerophosphoglycerol + H+ + octadecenoate (n-C18:1) | cytosol | 3.1.1.5 | WP_000487654.1 or HMPREF0358_RS00675 | -
Lysophospholipase L2 (2-acylglycerophosphotidate, n-C12:0) | 2-dodecanoyl-sn-glycerol 3-phosphate + H2O => laurate + Glycerol 3-phosphate + 2 H+ | cytosol | 3.1.1.5 | WP_000487654.1 or HMPREF0358_RS00675 | -
Lysophospholipase L2 (2-acylglycerophosphotidate, n-C14:0) | 2-tetradecanoyl-sn-glycerol 3-phosphate + H2O => Glycerol 3-phosphate + 2 H+ + tetradecanoate (n-C14:0) | cytosol | 3.1.1.5 | WP_000487654.1 or HMPREF0358_RS00675 | -
Lysophospholipase L2 (2-acylglycerophosphotidate, n-C14:1) | 2-tetradec-7-enoyl-sn-glycerol 3-phosphate + H2O => Glycerol 3-phosphate + 2 H+ + tetradecenoate (n-C14:1) | cytosol | 3.1.1.5 | HMPREF0358_RS00675 or WP_000487654.1 | -
Lysophospholipase L2 (2-acylglycerophosphotidate, n-C16:0) | 2-hexadecanoyl-sn-glycerol 3-phosphate + H2O => Glycerol 3-phosphate + 2 H+ + Hexadecanoate (n-C16:0) | cytosol | 3.1.1.5 | WP_000487654.1 or HMPREF0358_RS00675 | -
Lysophospholipase L2 (2-acylglycerophosphotidate, n-C16:1) | 2-hexadec-9-enoyl-sn-glycerol 3-phosphate + H2O => Glycerol 3-phosphate + 2 H+ + Hexadecenoate (n-C16:1) | cytosol | 3.1.1.5 | HMPREF0358_RS00675 or WP_000487654.1 | -
Lysophospholipase L2 (2-acylglycerophosphotidate, n-C18:0) | 2-octadecanoyl-sn-glycerol 3-phosphate + H2O => Glycerol 3-phosphate + 2 H+ + octadecanoate (n-C18:0) | cytosol | 3.1.1.5 | WP_000487654.1 or HMPREF0358_RS00675 | -
Lysophospholipase L2 (2-acylglycerophosphotidate, n-C18:1) | 2-octadec-11-enoyl-sn-glycerol 3-phosphate + H2O => Glycerol 3-phosphate + 2 H+ + octadecenoate (n-C18:1) | cytosol | 3.1.1.5 | HMPREF0358_RS00675 or WP_000487654.1 | -
Lysophospholipase L2 (2-acylglycerophosphoethanolamine, n-C12:0) | 2-Acyl-sn-glycero-3-phosphoethanolamine (n-C12:0) + H2O => laurate + sn-Glycero-3-phosphoethanolamine + H+ | cytosol | 3.1.1.5 | WP_000487654.1 or HMPREF0358_RS00675 | -
Lysophospholipase L2 (2-acylglycerophosphoethanolamine, n-C14:0) | 2-Acyl-sn-glycero-3-phosphoethanolamine (n-C14:0) + H2O => sn-Glycero-3-phosphoethanolamine + H+ + tetradecanoate (n-C14:0) | cytosol | 3.1.1.5 | WP_000487654.1 or HMPREF0358_RS00675 | -
Lysophospholipase L2 (2-acylglycerophosphoethanolamine, n-C14:1) | 2-Acyl-sn-glycero-3-phosphoethanolamine (n-C14:1) + H2O => sn-Glycero-3-phosphoethanolamine + H+ + tetradecenoate (n-C14:1) | cytosol | 3.1.1.5 | HMPREF0358_RS00675 or WP_000487654.1 | -
Lysophospholipase L2 (2-acylglycerophosphoethanolamine, n-C16:0) | 2-Acyl-sn-glycero-3-phosphoethanolamine (n-C16:0) + H2O => sn-Glycero-3-phosphoethanolamine + H+ + Hexadecanoate (n-C16:0) | cytosol | 3.1.1.5 | WP_000487654.1 or HMPREF0358_RS00675 | -
Lysophospholipase L2 (2-acylglycerophosphoethanolamine, n-C16:1) | 2-Acyl-sn-glycero-3-phosphoethanolamine (n-C16:1) + H2O => sn-Glycero-3-phosphoethanolamine + H+ + Hexadecenoate (n-C16:1) | cytosol | 3.1.1.5 | WP_000487654.1 or HMPREF0358_RS00675 | -
Lysophospholipase L2 (2-acylglycerophosphoethanolamine, n-C18:0) | 2-Acyl-sn-glycero-3-phosphoethanolamine (n-C18:0) + H2O => sn-Glycero-3-phosphoethanolamine + H+ + octadecanoate (n-C18:0) | cytosol | 3.1.1.5 | WP_000487654.1 or HMPREF0358_RS00675 | -
Lysophospholipase L2 (2-acylglycerophosphoethanolamine, n-C18:1) | 2-Acyl-sn-glycero-3-phosphoethanolamine (n-C18:1) + H2O => sn-Glycero-3-phosphoethanolamine + H+ + octadecenoate (n-C18:1) | cytosol | 3.1.1.5 | WP_000487654.1 or HMPREF0358_RS00675 | -
Lysophospholipase L2 (2-acylglycerophosphoglycerol, n-C12:0) | 2-Acyl-sn-glycero-3-phosphoglycerol (n-C12:0) + H2O => laurate + Glycerophosphoglycerol + H+ | cytosol | 3.1.1.5 | HMPREF0358_RS00675 or WP_000487654.1 | -
Lysophospholipase L2 (2-acylglycerophosphoglycerol, n-C14:0) | 2-Acyl-sn-glycero-3-phosphoglycerol (n-C14:0) + H2O => Glycerophosphoglycerol + H+ + tetradecanoate (n-C14:0) | cytosol | 3.1.1.5 | HMPREF0358_RS00675 or WP_000487654.1 | -
Lysophospholipase L2 (2-acylglycerophosphoglycerol, n-C14:1) | 2-Acyl-sn-glycero-3-phosphoglycerol (n-C14:1) + H2O => Glycerophosphoglycerol + H+ + tetradecenoate (n-C14:1) | cytosol | 3.1.1.5 | WP_000487654.1 or HMPREF0358_RS00675 | -
Lysophospholipase L2 (2-acylglycerophosphoglycerol, n-C16:0) | 2-Acyl-sn-glycero-3-phosphoglycerol (n-C16:0) + H2O => Glycerophosphoglycerol + H+ + Hexadecanoate (n-C16:0) | cytosol | 3.1.1.5 | WP_000487654.1 or HMPREF0358_RS00675 | -
Lysophospholipase L2 (2-acylglycerophosphoglycerol, n-C16:1) | 2-Acyl-sn-glycero-3-phosphoglycerol (n-C16:1) + H2O => Glycerophosphoglycerol + H+ + Hexadecenoate (n-C16:1) | cytosol | 3.1.1.5 | WP_000487654.1 or HMPREF0358_RS00675 | -
Lysophospholipase L2 (2-acylglycerophosphoglycerol, n-C18:0) | 2-Acyl-sn-glycero-3-phosphoglycerol (n-C18:0) + H2O => Glycerophosphoglycerol + H+ + octadecanoate (n-C18:0) | cytosol | 3.1.1.5 | WP_000487654.1 or HMPREF0358_RS00675 | -
Lysophospholipase L2 (2-acylglycerophosphoglycerol, n-C18:1) | 2-Acyl-sn-glycero-3-phosphoglycerol (n-C18:1) + H2O => Glycerophosphoglycerol + H+ + octadecenoate (n-C18:1) | cytosol | 3.1.1.5 | WP_000487654.1 or HMPREF0358_RS00675 | -
Serine-phosphoethanolamine ethanolaminephosphohydrolase | H2O + Serine phosphoethanolamine <=> O-phosphonatoethanaminium(1-) + H+ + L-serine | cytosol | - | HMPREF0358_RS06830 | -
Phosphoethanolamine Cytidyltransferase | CTP + O-phosphonatoethanaminium(1-) + H+ => CDP-ethanolamine(1-) + Diphosphate | cytosol | 2.7.7.14 | HMPREF0358_RS12715 | -
Alkyl Acylglycerol Phosphoethanolamine Transferase | 1-alkyl 2-acylglycerol + CDP-ethanolamine(1-) + H+ => 1-alkyl 2-acylglycerol 3-phosphoethanolamine + CMP + H2O | cytosol | - | WP_000964134.1 or HMPREF0358_RS17945 | -
S-Adenosyl-L-Methionine:Ethanolamine-Phosphate N-Methyltransferase | S-Adenosyl-L-methionine + O-phosphonatoethanaminium(1-) <=> N-methylethanolaminium phosphate(1-) + S-Adenosyl-L-homocysteine + H+ | cytosol | 2.1.1.103 | WP_000139092.1 | -
CTP:N-methylethanolamine-phosphate cytidylyltransferase | N-methylethanolaminium phosphate(1-) + CTP + H+ <=> CDP-N-methylethanolamine + Diphosphate | cytosol | - | WP_000246149.1 or HMPREF0358_RS02400 | -

Subsystem: Glycerophospholipid metabolism